One subsystem of Ralstonia solanacearum (kerima01/FluxAnalysis_Ralstonia), a genome-scale metabolic model of Ralstonia solanacearum: 7 reactions and 12 genes.

1. Phenylpyruvate oxygen oxidoreductase hydroxylating decarboxylating, EC 1.13.11.27
   Phenylpyruvate + Dioxygen → Carbon dioxide + 2_Hydroxyphenylacetate  (cytoplasm)
   Genes: RSp1400 or RSp1316 or RSp1347 or RSc3103

2. tyrosine_transaminase, EC 2.6.1.1, 2.6.1.5, 2.6.1.57
   L_Tyrosine + 2_Oxoglutarate ⇌ 3 4 Hydroxyphenyl pyruvate + L_Glutamate  (cytoplasm)
   Genes: RSc0905 or RSc1010 or RSc2951

3. 4 Hydroxyphenylpyruvate oxygen oxidoreductase, EC 1.13.11.27
   3 4 Hydroxyphenyl pyruvate + Dioxygen → Carbon dioxide + Homogentisate  (cytoplasm)
   Genes: RSp1400 or RSp1316 or RSp1347 or RSc3103

4. Homogentisate oxygen 1 2 oxidoreductase decyclizing, EC 1.13.11.5
   Dioxygen + Homogentisate → 4_Maleylacetoacetate + proton H  (cytoplasm)
   Genes: RSp0691

5. maleylacetoacetate_isomerase, EC 5.2.1.2
   4_Maleylacetoacetate ⇌ 4_Fumarylacetoacetate  (cytoplasm)
   Genes: RSc0384

6. fumarylacetoacetase, EC 3.7.1.2
   H2O + 4_Fumarylacetoacetate → proton H + Acetoacetate + Fumarate  (cytoplasm)
   Genes: RSc0383 or RSp0690

7. L Tyrosine oxigenase decarboxylating
   L_Tyrosine + Dioxygen → H2O + Carbon dioxide + p_hydroxyphenylacetatmide  (extracellular)
   Genes: RSc3151

Subsystem: Tyrosine degradation